Cardiolipin Biosynthesis CL(18:1(9Z)/18:4(6Z,9Z,12Z,15Z)/18:0/20:2(11Z,14Z)) (SMP0653437)

Organism: Rattus norvegicus
Category: Metabolite Pathway / Metabolic
Propagated by homology from SMP0214994

Summary:
Cardiolipin (CL) is an important component of the inner mitochondrial membrane where it constitutes about 20% of the total lipid composition. It is essential for the optimal function of numerous enzymes that are involved in mitochondrial energy metabolism (Wikipedia). Cardiolipin biosynthesis occurs mainly in the mitochondria, but there also exists an alternative synthesis route for CDP-diacylglycerol that takes place in the endoplasmic reticulum. This second route may supplement this pathway. All membrane-localized enzymes are coloured dark green in the image. First, dihydroxyacetone phosphate (or glycerone phosphate) from glycolysis is used by the cytosolic enzyme glycerol-3-phosphate dehydrogenase [NAD(+)] to synthesize sn-glycerol 3-phosphate. Second, the mitochondrial outer membrane enzyme glycerol-3-phosphate acyltransferase esterifies an acyl-group to the sn-1 position of sn-glycerol 3-phosphate to form 1-acyl-sn-glycerol 3-phosphate (lysophosphatidic acid or LPA). Third, the enzyme 1-acyl-sn-glycerol-3-phosphate acyltransferase converts LPA into phosphatidic acid (PA or 1,2-diacyl-sn-glycerol 3-phosphate) by esterifying an acyl-group to the sn-2 position of the glycerol backbone. PA is then transferred to the inner mitochondrial membrane to continue cardiolipin synthesis. Fourth, magnesium-dependent phosphatidate cytidylyltransferase catalyzes the conversion of PA into CDP-diacylglycerol. Fifth, CDP-diacylglycerol--glycerol-3-phosphate 3-phosphatidyltransferase synthesizes phosphatidylglycerophosphate (PGP). Sixth, phosphatidylglycerophosphatase and protein-tyrosine phosphatase dephosphorylates PGP to form phosphatidylglycerol (PG). Last, cardiolipin synthase catalyzes the synthesis of cardiolipin by transferring a phosphatidyl group from a second CDP-diacylglycerol to PG. It requires a divalent metal cation cofactor.

References:
PMID 15057822, PMID 22673903, PMID 15489334, PMID 15632090